One subsystem of Path2Models BMID000000142786, a genome-scale metabolic model of Mycoplasma hyorhinis SK76: 34 reactions and 20 genes.
The model assigns no subsystems; reactions are grouped by the KEGG pathway of their KEGG reaction, so a group may be only a fragment of its pathway. Arrows are two-way because the pipeline did not curate directions.

reaction | equation | compartment | EC | gene rule | PMID
ATP:pyruvate 2-O-phosphotransferase | pyruvate + ATP <=> H(+) + ADP + phosphoenolpyruvate | intracellular | 2.7.1.40 | MOS_575 | -
GTP:pyruvate 2-O-phosphotransferase | H(+) + pyruvate + GTP <=> H(+) + GDP(2-) + phosphoenolpyruvate | intracellular | 2.7.1.40 | MOS_575 | -
2'-Deoxyguanosine 5'-diphosphate:oxidized-thioredoxin 2'-oxidoreductase | thioredoxin + GDP(2-) <=> thioredoxin disulfide + H2O + dGDP | intracellular | 1.17.4.1 | MOS_766 or MOS_768 | -
ATP:dGMP phosphotransferase | dGDP + ADP <=> ATP + dGMP(2-) | intracellular | 2.7.4.12, 2.7.4.8 | MOS_474 | -
dGTP:pyruvate 2-O-phosphotransferase | pyruvate + dGTP(3-) <=> H(+) + dGDP + phosphoenolpyruvate | intracellular | 2.7.1.40 | MOS_575 | -
ATP:dGDP phosphotransferase | H(+) + ATP + dGDP <=> dGTP(3-) + ADP | intracellular | 2.7.4.6 | MOS_575 | -
Deoxyguanosine 5'-triphosphate:DNA deoxynucleotidyltransferase (DNA-directed) | diphosphate(3-) + DNA <=> dGTP(3-) + DNA | intracellular | 2.7.7.7 | MOS_002 or MOS_060 or MOS_113 or MOS_117 or MOS_550 or MOS_551 or MOS_686 | -
Deoxyadenosine 5'-triphosphate:DNA deoxynucleotidyltransferase (DNA-directed) | diphosphate(3-) + DNA <=> dATP + DNA | intracellular | 2.7.7.7 | MOS_002 or MOS_060 or MOS_113 or MOS_117 or MOS_550 or MOS_551 or MOS_686 | -
dATP:pyruvate 2-O-phosphotransferase | pyruvate + dATP <=> H(+) + dADP + phosphoenolpyruvate | intracellular | 2.7.1.40 | MOS_575 | -
2'-Deoxyadenosine 5'-diphosphate:oxidized-thioredoxin 2'-oxidoreductase | thioredoxin + ADP <=> thioredoxin disulfide + H2O + dADP | intracellular | 1.17.4.1 | MOS_766 or MOS_768 | -
ATP:dAMP phosphotransferase | dADP + ADP <=> ATP + dAMP | intracellular | 2.7.4.11, 2.7.4.3 | MOS_428 | -
ATP:dADP phosphotransferase | ATP + dADP <=> dATP + ADP | intracellular | 2.7.4.6 | MOS_575 | -
ATP:GMP phosphotransferase | H(+) + GMP(3-) + ATP <=> GDP(2-) + ADP | intracellular | 2.7.4.8 | MOS_474 | -
ATP:GDP phosphotransferase | H(+) + GTP + ADP <=> ATP + GDP(2-) | intracellular | 2.7.4.6, 2.7.4.8 | MOS_575 | -
ATP:D-ribose-5-phosphate diphosphotransferase | H(+) + AMP + 5-phosphoribosyl diphosphate <=> ATP + D-ribose 5-phosphate | intracellular | 2.7.6.1 | MOS_129 | -
D-Ribose 1,5-phosphomutase | alpha-D-ribose 1-phosphate(2-) <=> D-ribose 5-phosphate | intracellular | 5.4.2.2, 5.4.2.7 | MOS_346 | -
5'-Inosinate phosphoribohydrolase | hypoxanthine + D-ribose 5-phosphate <=> IMP(2-) + H2O | intracellular | 3.2.2.12 | MOS_119 | -
IMP:diphosphate phospho-D-ribosyltransferase | hypoxanthine + 5-phosphoribosyl diphosphate <=> diphosphate(3-) + IMP(2-) | intracellular | 2.4.2.8 | MOS_119 | -
ATP:polynucleotide adenylyltransferase | ATP + A 3'-phosphopolynucleotide <=> diphosphate(3-) + A 3'-phosphopolynucleotide | intracellular | 2.7.7.19, 2.7.7.48, 2.7.7.6 | MOS_063 or MOS_064 or MOS_423 | -
GTP:RNA guanylyltransferase (DNA-directed) | A 3'-phosphopolynucleotide + GTP <=> diphosphate(3-) + A 3'-phosphopolynucleotide | intracellular | 2.7.7.48, 2.7.7.6 | MOS_063 or MOS_064 or MOS_423 | -
AMP:diphosphate phospho-D-ribosyltransferase | adenine + 5-phosphoribosyl diphosphate <=> diphosphate(3-) + AMP | intracellular | 2.4.2.7, 2.4.2.8 | MOS_599 | -
XMP:pyrophosphate phosphoribosyltransferase | 9H-xanthine + 5-phosphoribosyl diphosphate <=> diphosphate(3-) + 5'-xanthylate(2-) | intracellular | 2.4.2.22, 2.4.2.8 | MOS_119 | -
GMP:diphosphate 5-phospho-alpha-D-ribosyltransferase | guanine + 5-phosphoribosyl diphosphate <=> diphosphate(3-) + GMP(3-) | intracellular | 2.4.2.22, 2.4.2.7, 2.4.2.8 | MOS_119 or MOS_599 | -
1-(5'-Phosphoribosyl)-5-amino-4-imidazolecarboxamide:pyrophosphate phosphoribosyltransferase | 5-phosphoribosyl diphosphate + 5-amino-4-imidazolecarboxyamide <=> diphosphate(3-) + 5-amino-1-(5-phospho-D-ribosyl)imidazole-4-carboxamide(2-) | intracellular | 2.4.2.7 | MOS_599 | -
ATP:AMP phosphotransferase | AMP + ATP <=> 2 ADP | intracellular | 2.7.4.3 | MOS_428 | -
Deoxyinosine:orthophosphate ribosyltransferase | hypoxanthine + 2-deoxy-alpha-D-ribose 1-phosphate(2-) <=> phosphate + 2'-deoxyinosine | intracellular | 2.4.2.1, 2.4.2.4 | MOS_653 | -
Adenosine:phosphate alpha-D-ribosyltransferase | adenosine + phosphate <=> adenine + alpha-D-ribose 1-phosphate(2-) | intracellular | 2.4.2.1, 2.4.2.28 | MOS_653 | -
Deoxyadenosine:orthophosphate ribosyltransferase | adenine + 2-deoxy-alpha-D-ribose 1-phosphate(2-) <=> 2'-deoxyadenosine + phosphate | intracellular | 2.4.2.1, 2.4.2.4 | MOS_653 | -
Adenosine ribohydrolase | H2O + adenosine <=> adenine + beta-D-ribose | intracellular | 3.2.2.1, 3.2.2.7, 3.2.2.8 | MOS_653 | -
Xanthosine:orthophosphate ribosyltransferase | 9H-xanthine + alpha-D-ribose 1-phosphate(2-) <=> xanthosine + phosphate | intracellular | 2.4.2.-, 2.4.2.1 | MOS_653 | -
inosine:phosphate alpha-D-ribosyltransferase | hypoxanthine + alpha-D-ribose 1-phosphate(2-) <=> inosine + phosphate | intracellular | 2.4.2.1, 2.4.2.15, 2.4.2.44 | MOS_653 | -
guanosine:phosphate alpha-D-ribosyltransferase | guanine + alpha-D-ribose 1-phosphate(2-) <=> guanosine + phosphate | intracellular | 2.4.2.1, 2.4.2.15 | MOS_653 | -
Deoxyguanosine:orthophosphate ribosyltransferase | guanine + 2-deoxy-alpha-D-ribose 1-phosphate(2-) <=> 2'-deoxyguanosine + phosphate | intracellular | 2.4.2.1, 2.4.2.4 | MOS_653 | -
ATP:ADP phosphatransferase | ATP + ADP <=> ATP + ADP | intracellular | 2.4.2.12, 2.7.4.6, 3.6.4.10 | MOS_575 | -

Subsystem: Purine metabolism